One subsystem of 1437008.3 (emmamglass/Bacterial_Pathogens_GENRE_Database), a genome-scale metabolic model of Streptococcus pyogenes STAB1102: 14 reactions and 18 genes.
The model file names no subsystems; reactions are grouped by the subsystem or pathway that their identifiers have in BiGG, VMH, KEGG or MetaCyc, so a group may be only a fragment of its pathway.
Gene identifiers with a prefix, such as spy:SPy_1576, appear to be sequence matches in KEGG and can belong to other species.

reaction | equation | compartment | EC | gene rule | PMID
Dahpsyn-Rxn.N | Phosphoenolpyruvate + D-Erythrose4-phosphate + H2O → DAHP + Phosphate | cytosol | 2.5.1.54, 4.1.2.15 | spy:SPy_1576 | -
3-Dehydroquinate-Synthase-Rxn.D | DAHP → 5-Dehydroquinate + Phosphate | cytosol | 4.2.3.4 | spj:MGAS2096_Spy1317 | -
3-DEHYDROQUINATE-DEHYDRATASE-RXN | 5-Dehydroquinate ⇌ H2O + 3-Dehydroshikimate | cytosol | 4.2.1.10 | spy:SPy_0809 | -
Shikimate 5-Dehydrogenase | Shikimate + NADP ⇌ 3-Dehydroshikimate + NADPH + H+ | cytosol | 1.1.1.25, 1.1.1.282 | spm:spyM18_0600 or spy:SPy_1584 | -
L-Arogenate hydro-lyase (decarboxylating) | Pretyrosine + H+ → L-Phenylalanine + H2O + CO2 | cytosol | 4.2.1.51, 4.2.1.91 | amim:MIM_c06300 or vfi:VF_1270 or pge:LG71_10090 or mpri:MP3633_1170 or ipo:Ilyop_1568 | -
L-arogenate:2-oxoglutarate aminotransferase | Oxaloacetate + Pretyrosine ⇌ L-Aspartate + Prephenate | cytosol | 2.6.1.57, 2.6.1.78 | mdv:C5Q96_00430 | -
Prephenate Dehydratase | Prephenate + H+ → H2O + CO2 + Phenylpyruvate | cytosol | 4.2.1.51, 4.2.1.91 | amim:MIM_c06300 or vfi:VF_1270 or pge:LG71_10090 or mpri:MP3633_1170 or ipo:Ilyop_1568 | -
ATP:shikimate 3-phosphotransferase | ATP + Shikimate ⇌ 3-phosphoshikimate + ADP + H+ | cytosol | 2.7.1.71 | sph:MGAS10270_Spy1157 | -
3-Phosphoshikimate 1-Carboxyvinyltransferase | Phosphoenolpyruvate + 3-phosphoshikimate → Phosphate + 5-O--1-Carboxyvinyl-3-phosphoshikimate | cytosol | 2.5.1.19 | soz:Spy49_1075c | -
Chorismate Synthase | 5-O--1-Carboxyvinyl-3-phosphoshikimate → Phosphate + Chorismate | cytosol | 4.2.3.5 | sps:SPs1310 | -
ANS | Chorismate + L-Glutamine → Pyruvate + Anthranilate + L-Glutamate + H+ | cytosol | 4.1.3.27 | spy:SPy_1991 or sen:SACE_5354 | -
ANPRT | Anthranilate + PRPP → N-5-phosphoribosyl-anthranilate + PPi + H+ | cytosol | 2.4.2.18 | daa:AKL17_1428 | -
Chorismate Pyruvate-Lyase (Amino-Accepting; Anthranilate-Forming) | NH3 + Chorismate → H2O + Pyruvate + H+ + Anthranilate | cytosol | 4.1.3.27 | spy:SPy_1991 or sen:SACE_5354 | -
Chorismate Mutase | Chorismate → Prephenate | cytosol | 5.4.99.5 | spm:spyM18_0789 | -

Subsystem: Phenylalanine, tyrosine and tryptophan biosynthesis